# Metabolic pathways - Osmerus eperlanus (European smelt) (part 12 of 12)
KEGG pathway oep01100
Organism: Osmerus eperlanus (European smelt) (Eukaryotes > Animals > Fishes > other Teleostei)
Derived from the reference map by orthology, which does not show that the pathway is active here.

Further reactions:
* trans-3-Chloroallyl aldehyde <=> trans-3-Chloro-2-propene-1-ol. trans-3-Chloro-2-propene-1-ol + NAD+ <=> trans-3-Chloroallyl aldehyde + NADH + H+ (R05233, EC 1.1.1.1). Catalysed by S-(hydroxymethyl)glutathione dehydrogenase / alcohol dehydrogenase: 134027141, adh5, 134032596.
* cis-3-Chloroacrylic acid <=> cis-3-Chloroallyl aldehyde. cis-3-Chloroallyl aldehyde + H2O <=> cis-3-Chloroacrylic acid + 2 H+ (R05238, EC 1.2.1.3). Catalysed by aldehyde dehydrogenase (NAD+): aldh16a1, 134023437, 134029259, 134029494, aldh3a2b.
* cis-3-Chloroallyl aldehyde <=> cis-3-Chloro-2-propene-1-ol. cis-3-Chloro-2-propene-1-ol + NAD+ <=> cis-3-Chloroallyl aldehyde + NADH + H+ (R05234, EC 1.1.1.1). Catalysed by S-(hydroxymethyl)glutathione dehydrogenase / alcohol dehydrogenase: 134027141, adh5, 134032596.
* Chloroacetic acid <=> Chloroacetaldehyde. Chloroacetaldehyde + NAD+ + H2O <=> Chloroacetic acid + NADH + H+ (R05286, EC 1.2.1.3). Catalysed by aldehyde dehydrogenase (NAD+): aldh16a1, 134023437, 134029259, 134029494, aldh3a2b.
* cis-2-Chloro-4-carboxymethylenebut-2-en-1,4-olide <=> 2-Chloromaleylacetate. cis-2-Chloro-4-carboxymethylenebut-2-en-1,4-olide + H2O <=> 2-Chloromaleylacetate (R05511, EC 3.1.1.45). Catalysed by carboxymethylenebutenolidase: cmbl.
* Reduced riboflavin <=> Riboflavin. Reduced riboflavin + NADP+ <=> Riboflavin + NADPH + H+ (R05707, EC 1.5.1.30). Catalysed by biliverdin reductase / flavin reductase: blvrb.
* 1-Phosphatidyl-1D-myo-inositol 3,5-bisphosphate <=> 1-Phosphatidyl-1D-myo-inositol 3-phosphate. ATP + 1-Phosphatidyl-1D-myo-inositol 3-phosphate <=> ADP + 1-Phosphatidyl-1D-myo-inositol 3,5-bisphosphate (R05802, EC 2.7.1.150). Catalysed by 1-phosphatidylinositol-3-phosphate 5-kinase: pikfyve (134017357).
* Sialyl-Tn antigen <=> Tn antigen. CMP-N-acetylneuraminate + Tn antigen <=> CMP + Sialyl-Tn antigen (R05911, EC 2.4.3.3). Catalysed by alpha-N-acetylgalactosaminide alpha-2,6-sialyltransferase (sialyltransferase 7A): 134031497.
* GT1aalpha <=> GD1a. CMP-N-acetylneuraminate + GD1a <=> CMP + GT1aalpha (R05945). Catalysed by N-acetylgalactosaminide alpha-2,6-sialyltransferase (sialyltransferase 7F): st6galnac6 (134034292).
* GQ1balpha <=> GT1b. CMP-N-acetylneuraminate + GT1b <=> CMP + GQ1balpha (R05951). Catalysed by N-acetylgalactosaminide alpha-2,6-sialyltransferase (sialyltransferase 7F): st6galnac6.
* GD1a <=> GM1b. CMP-N-acetylneuraminate + GM1b <=> CMP + GD1a (R05959, EC 2.4.3.7). Catalysed by N-acetylgalactosaminide alpha-2,6-sialyltransferase (sialyltransferase 7C): st6galnac3; N-acetylgalactosaminide alpha-2,6-sialyltransferase (sialyltransferase 7D): st6galnac4; N-acetylgalactosaminide alpha-2,6-sialyltransferase (sialyltransferase 7E): st6galnac5b (134013082), st6galnac5a (134036200); N-acetylgalactosaminide alpha-2,6-sialyltransferase (sialyltransferase 7F): st6galnac6.
* L-Allothreonine <=> Glycine. L-Allothreonine <=> Glycine + Acetaldehyde (R06171, EC 4.1.2.48). Catalysed by threonine aldolase: tha1.
* 20-HETE <=> Arachidonate. Arachidonate + [Reduced NADPH---hemoprotein reductase] + Oxygen <=> 20-HETE + [Oxidized NADPH---hemoprotein reductase] + H2O (R07041, EC 1.14.14.80). Catalysed by long-chain fatty acid omega-monooxygenase: cyp2u1 (134034343).
* 11H-14,15-EETA <=> 15(S)-HPETE. 15(S)-HPETE <=> 11H-14,15-EETA (R07043, EC 1.14.14.1). Catalysed by cytochrome P450 family 2 subfamily J: 134012807.
* 15(S)-HPETE <=> Arachidonate. Arachidonate + Oxygen <=> 15(S)-HPETE (R01593, EC 1.13.11.33). Catalysed by arachidonate 15-lipoxygenase (second type) / 8-lipoxygenase (S-type): 134038610.
* 15(S)-HPETE <=> (15S)-15-Hydroxy-5,8,11-cis-13-trans-eicosatetraenoate. 2 Glutathione + 15(S)-HPETE <=> Glutathione disulfide + (15S)-15-Hydroxy-5,8,11-cis-13-trans-eicosatetraenoate + H2O (R07035, EC 1.11.1.12). Catalysed by phospholipid-hydroperoxide glutathione peroxidase: gpx4a, 134036191.
* 15(S)-HPETE <=> 15H-11,12-EETA (R07042, EC 1.14.14.1). Catalysed by cytochrome P450 family 2 subfamily J: 134012807.
* 15H-11,12-EETA <=> 11,12,15-THETA. 15H-11,12-EETA + H2O <=> 11,12,15-THETA (R07044, EC 1.14.14.1). Catalysed by cytochrome P450 family 2 subfamily J: 134012807.
* 11H-14,15-EETA <=> 11,14,15-THETA. 11H-14,15-EETA + H2O <=> 11,14,15-THETA (R07045, EC 1.14.14.1). Catalysed by cytochrome P450 family 2 subfamily J: 134012807.
* 19(S)-HETE <=> Arachidonate. Arachidonate + [Reduced NADPH---hemoprotein reductase] + Oxygen <=> 19(S)-HETE + [Oxidized NADPH---hemoprotein reductase] + H2O (R07046, EC 1.14.14.1, 1.14.14.80). Catalysed by cytochrome P450 family 2 subfamily J: 134012807; long-chain fatty acid omega-monooxygenase: cyp2u1.
* 9(10)-EpOME <=> Linoleate. Linoleate + Oxygen + NADPH + H+ <=> 9(10)-EpOME + NADP+ + H2O (R07055, EC 1.14.14.1). Catalysed by cytochrome P450 family 2 subfamily J: 134012807.
* 12(13)-EpOME <=> Linoleate. Linoleate + Oxygen + NADPH + H+ <=> 12(13)-EpOME + NADP+ + H2O (R07056, EC 1.14.14.1). Catalysed by cytochrome P450 family 2 subfamily J: 134012807.
* 1-(1-Alkenyl)-sn-glycero-3-phosphoethanolamine <=> O-1-Alk-1-enyl-2-acyl-sn-glycero-3-phosphoethanolamine. O-1-Alk-1-enyl-2-acyl-sn-glycero-3-phosphoethanolamine + H2O <=> 1-(1-Alkenyl)-sn-glycero-3-phosphoethanolamine + Carboxylate (R07379, EC 3.1.1.4). Catalysed by secretory phospholipase A2: 134008462, 134012137, 134015408, proca1; phospholipase B1, membrane-associated: si:dkey-177p2.18, 134025153, 134026648, 134026826; cytosolic phospholipase A2: 134008055, pla2g4ab, 134022212; calcium-independent phospholipase A2: pla2g6; HRAS-like suppressor 3: 134032202, 134040021.
* 1-(1-Alkenyl)-sn-glycero-3-phosphoethanolamine <=> 1-(1-Alkenyl)-sn-glycerol. 1-(1-Alkenyl)-sn-glycero-3-phosphoethanolamine + H2O <=> 1-(1-Alkenyl)-sn-glycerol + Ethanolamine phosphate (R07380, EC 3.1.4.-). Catalysed by ectonucleotide pyrophosphatase/phosphodiesterase family member 6: enpp6 (134032479).
* 1-(1-Alkenyl)-sn-glycero-3-phosphoethanolamine <=> 1-(1-Alkenyl)-sn-glycero-3-phosphate. 1-(1-Alkenyl)-sn-glycero-3-phosphoethanolamine + H2O <=> 1-(1-Alkenyl)-sn-glycero-3-phosphate + Ethanolamine (R07388, EC 3.1.4.39). Catalysed by ectonucleotide pyrophosphatase/phosphodiesterase family member 2: enpp2 (134022980), 134040900; lysophospholipase D: gdpd3a (134013616), gdpd1 (134029624).
* 4-Fluoromuconolactone <=> 2-Maleylacetate. 4-Fluoromuconolactone + H2O <=> 2-Maleylacetate + Hydrofluoric acid (R08121, EC 3.1.1.45). Catalysed by carboxymethylenebutenolidase: cmbl.
* 9-cis-Retinol <=> 9-cis-Retinal. 9-cis-Retinol + NAD+ <=> 9-cis-Retinal + NADH + H+ (R08382, EC 1.1.1.315). Catalysed by 11-cis-retinol dehydrogenase / 3alpha-hydroxysteroid dehydrogenase: rdh5.
* 9-cis-Retinal <=> 9-cis-Retinoic acid. 9-cis-Retinal + Oxygen + H2O <=> 9-cis-Retinoic acid + Hydrogen peroxide (R08384, EC 1.2.3.1). Catalysed by aldehyde oxidase: aox5, aox6.
* 9-cis-Retinal <=> 9-cis-Retinoic acid. 9-cis-Retinal + NAD+ + H2O <=> 9-cis-Retinoic acid + NADH + H+ (R08385, EC 1.2.1.36). Catalysed by retinal dehydrogenase: 134011760, aldh1a2, aldh1a3.
* 9-cis-Retinol <=> 9-cis-Retinal. 9-cis-Retinol + NADP+ <=> 9-cis-Retinal + NADPH + H+ (R08383, EC 1.1.1.-). Catalysed by dehydrogenase/reductase SDR family member 4: dhrs4; retinol dehydrogenase 12: 134021124, crdhl, rdh12, si:ch211-107o10.3, zgc:112332, rdh12l, si:dkey-73n8.3, 134036791, crdh.
* N-Acetyl-D-galactosamine <=> N-Acetyl-alpha-D-galactosamine 1-phosphate. N-Acetyl-D-galactosamine + ATP <=> N-Acetyl-alpha-D-galactosamine 1-phosphate + ADP (R08967, EC 2.7.1.157). Catalysed by N-acetylgalactosamine kinase: galk2 (134021625).
* Links Long-chain acyl-CoA and CoA. Long-chain acyl-CoA + H2O <=> Long-chain fatty acid + CoA (R09450, EC 3.1.2.2). Catalysed by acyl-coenzyme A thioesterase 1/2/4: 134021250, acot20; acyl-coenzyme A thioesterase THEM4: them4 (134023712); acyl-coenzyme A thioesterase 7: acot7; acyl-coenzyme A thioesterase MBLAC2: mblac2 (134015365).
* Prostaglandin F2alpha <=> Prostaglandin H2. Thioredoxin + Prostaglandin H2 <=> Thioredoxin disulfide + Prostaglandin F2alpha (R09506, EC 1.11.1.20). Catalysed by prostamide/prostaglandin F2alpha synthase: prxl2b (134020742).
* FADH2 <=> FAD. FAD + NADPH + H+ <=> FADH2 + NADP+ (R09520, EC 1.5.1.30). Catalysed by biliverdin reductase / flavin reductase: blvrb.
* Phosphatidylinositol-3,4,5-trisphosphate <=> 1-Phosphatidyl-1D-myo-inositol 3,4-bisphosphate. Phosphatidylinositol-3,4,5-trisphosphate + H2O <=> 1-Phosphatidyl-1D-myo-inositol 3,4-bisphosphate + Orthophosphate (R09827, EC 3.1.3.36, 3.1.3.86). Catalysed by inositol polyphosphate 5-phosphatase INPP5B/F: inpp5b, ocrl; phosphatidylinositol-3,4,5-trisphosphate 5-phosphatase 1: inpp5d (134011291); phosphatidylinositol-3,4,5-trisphosphate 5-phosphatase 2: inppl1a (134028715), inppl1b (134032412); inositol polyphosphate 5-phosphatase INPP5E: inpp5e; synaptojanin: synj1.
* Leukotriene C4 <=> Leukotriene D4. Leukotriene C4 + H2O <=> Leukotriene D4 + L-Glutamate (R09875, EC 3.4.19.14). Catalysed by gamma-glutamyltranspeptidase / glutathione hydrolase / leukotriene-C4 hydrolase: ggt5a, ggt1a, ggt1b, ggt5b.
* 2,3-Epoxymenaquinone <=> Menaquinol. 2,3-Epoxymenaquinone + Gla protein + H2O <=> Menaquinol + Gla protein precursor + CO2 + Oxygen (R09991, EC 4.1.1.90). Catalysed by vitamin K-dependent gamma-carboxylase: ggcx.
* 2,3-Epoxymenaquinone <=> Menaquinone. 2,3-Epoxymenaquinone + Dithiothreitol <=> Menaquinone + Oxidized dithiothreitol + H2O (R09992, EC 1.17.4.4). Catalysed by vitamin-K-epoxide reductase (warfarin-sensitive): vkorc1, vkorc1l1.
* Linamarin <=> Acetone cyanohydrin. Linamarin + H2O <=> Acetone cyanohydrin + beta-D-Glucose (R10040, EC 3.2.1.21). Catalysed by beta-glucosidase: gba3.
* N-Acetylaspartylglutamate <=> N-Acetyl-L-aspartate. ATP + N-Acetyl-L-aspartate + L-Glutamate <=> ADP + Orthophosphate + N-Acetylaspartylglutamate (R10678, EC 6.3.2.41). Catalysed by beta-citrylglutamate/N-acetylaspartylglutamate synthase: rimkla.
* Very-long-chain (3R)-3-hydroxyacyl-CoA <=> Very-long-chain 3-oxoacyl-CoA. Very-long-chain (3R)-3-hydroxyacyl-CoA + NADP+ <=> Very-long-chain 3-oxoacyl-CoA + NADPH + H+ (R10826, EC 1.1.1.330). Catalysed by 17beta-estradiol 17-dehydrogenase / very-long-chain 3-oxoacyl-CoA reductase: hsd17b12a, hsd17b12b, hsd20b2.
* Very-long-chain (3R)-3-hydroxyacyl-CoA <=> Very-long-chain trans-2,3-dehydroacyl-CoA. Very-long-chain (3R)-3-hydroxyacyl-CoA <=> Very-long-chain trans-2,3-dehydroacyl-CoA + H2O (R10827, EC 4.2.1.134). Catalysed by very-long-chain (3R)-3-hydroxyacyl-CoA dehydratase: hacd4 (134009867), hacd2 (134017391), hacd3 (134021490), 134027783, hacd1 (134034711).
* 1-Phosphatidyl-1D-myo-inositol 3,5-bisphosphate <=> 1-Phosphatidyl-1D-myo-inositol 5-phosphate. 1-Phosphatidyl-1D-myo-inositol 3,5-bisphosphate + H2O <=> 1-Phosphatidyl-1D-myo-inositol 5-phosphate + Orthophosphate (R10928, EC 3.1.3.95). Catalysed by myotubularin: mtm1; myotubularin-related protein 1/2: mtmr2 (134013701), 134016776; myotubularin-related protein 3/4: mtmr3 (134015449), mtmr4 (134039279); myotubularin-related protein 6/7/8: mtmr7a (134032972), mtmr6 (134034928), 134038508, mtmr8 (134039698); myotubularin-related protein 14: mtmr14 (134017079).
* 1-Phosphatidyl-1D-myo-inositol 5-phosphate <=> 1-Phosphatidyl-D-myo-inositol 4,5-bisphosphate. ATP + 1-Phosphatidyl-1D-myo-inositol 5-phosphate <=> ADP + 1-Phosphatidyl-D-myo-inositol 4,5-bisphosphate (R05803, EC 2.7.1.149). Catalysed by 1-phosphatidylinositol-5-phosphate 4-kinase: 134008436, pip4k2ca (134018645), 134024481, pip4k2aa (134034676).
* (S)-2-Aminobutanoate <=> 2-Oxobutanoate. (S)-2-Aminobutanoate + 2-Oxoglutarate <=> 2-Oxobutanoate + L-Glutamate (R10991, EC 2.6.1.42). Catalysed by branched-chain amino acid aminotransferase: bcat2, bcat1.
* (S)-2-Aminobutanoate <=> 2-Oxobutanoate. L-Alanine + 2-Oxobutanoate <=> Pyruvate + (S)-2-Aminobutanoate (R10992, EC 2.6.1.44). Catalysed by alanine-glyoxylate transaminase / (R)-3-amino-2-methylpropionate-pyruvate transaminase: agxt2.
* (S)-2-Aminobutanoate <=> gamma-L-Glutamyl-L-2-aminobutyrate. ATP + L-Glutamate + (S)-2-Aminobutanoate <=> ADP + Orthophosphate + gamma-L-Glutamyl-L-2-aminobutyrate (R10993, EC 6.3.2.2). Catalysed by glutamate---cysteine ligase catalytic subunit: gclc; glutamate---cysteine ligase regulatory subunit: gclm.
* gamma-L-Glutamyl-L-2-aminobutyrate <=> Ophthalmate. ATP + gamma-L-Glutamyl-L-2-aminobutyrate + Glycine <=> ADP + Orthophosphate + Ophthalmate (R10994, EC 6.3.2.3). Catalysed by glutathione synthase: gss.
* 1-Phosphatidyl-1D-myo-inositol 3,5-bisphosphate <=> 1-Phosphatidyl-1D-myo-inositol 3-phosphate. 1-Phosphatidyl-1D-myo-inositol 3,5-bisphosphate + H2O <=> 1-Phosphatidyl-1D-myo-inositol 3-phosphate + Orthophosphate (R12124, EC 3.1.3.-). Catalysed by phosphatidylinositol 3,5-bisphosphate 5-phosphatase: fig4a (134024842).
* Polyprenol <=> Dolichol. Dolichol + NADP+ <=> Polyprenol + NADPH + H+ (R12299, EC 1.3.1.94). Catalysed by 3-oxo-5-alpha-steroid 4-dehydrogenase 3 / polyprenol reductase: srd5a3.
* Dolichol <=> Dolichyl phosphate. CTP + Dolichol <=> CDP + Dolichyl phosphate (R01018, EC 2.7.1.108). Catalysed by dolichol kinase: dolk (134033343).
* Dolichol <=> Dolichal. Dolichol + NADP+ <=> Dolichal + NADPH + H+ (R13403, EC 1.1.1.441). Catalysed by polyprenol dehydrogenase [NAD(P)H]: dhrsx (134007407), 134017427.
* Dolichal <=> ditrans,polycis-Polyprenal. Dolichal + NADP+ <=> ditrans,polycis-Polyprenal + NADPH + H+ (R13444, EC 1.3.1.94). Catalysed by 3-oxo-5-alpha-steroid 4-dehydrogenase 3 / polyprenol reductase: srd5a3.
* C22972 <=> C22966 + Hexadecanoic acid. C22972 + H2O <=> C22966 + Hexadecanoic acid (R12687, EC 3.-.-.-). Catalysed by GPI inositol-deacylase: pgap1.
* C22966 <=> C22967. C22966 + H2O <=> C22967 + Unsaturated fatty acid (R13395, EC 3.1.1.-). Catalysed by post-GPI attachment to proteins factor 3: pgap3.
* Daidzin <=> Daidzein. Daidzin + H2O <=> Daidzein + beta-D-Glucose (R13051, EC 3.2.1.21). Catalysed by beta-glucosidase: gba3.
* (GlcN)1 (Man)3 (EtN)2 (P)2 (protein)1 (Ino-P)1 <=> (GalNAc)1 (GlcN)1 (Man)3 (EtN)2 (P)2 (protein)1 (Ino-P)1. UDP-N-acetyl-D-galactosamine + G13046 <=> UDP + G13350 (R13390). Catalysed by post-GPI attachment to proteins factor 4: pgap4 (134009096).
* (GalNAc)1 (GlcN)1 (Man)3 (EtN)2 (P)2 (protein)1 (Ino-P)1 <=> (Gal)1 (GalNAc)1 (GlcN)1 (Man)3 (EtN)2 (P)2 (protein)1 (Ino-P)1. UDP-D-galactose + G13350 <=> UDP + G13351 (R13391, EC 2.4.1.62). Catalysed by ganglioside galactosyltransferase: b3galt4.
* Polyprenol <=> ditrans,polycis-Polyprenal. Polyprenol + NAD+ <=> ditrans,polycis-Polyprenal + NADH + H+ (R13402, EC 1.1.1.441). Catalysed by polyprenol dehydrogenase [NAD(P)H]: dhrsx, 134017427.
* Acyl-[acyl-carrier protein] + Malonyl-[acyl-carrier protein] <=> 3-Oxoacyl-[acyl-carrier protein] + CO2 + Acyl-carrier protein (R02768, EC 2.3.1.179). Catalysed by 3-oxoacyl-[acyl-carrier-protein] synthase II: oxsm.

Other genes on the map:
* 134021606: cytochrome b-c1 complex subunit Rieske, mitochondrial-like [K00411; EC 7.1.1.8]
* cyc1 (134019429): ubiquinol-cytochrome c reductase cytochrome c1 subunit [K00413]
* uqcrc1 (134021419): ubiquinol-cytochrome c reductase core subunit 1 [K00414]
* uqcrq (134031980): ubiquinol-cytochrome c reductase subunit 8 [K00418]
* uqcr10 (134033546): ubiquinol-cytochrome c reductase subunit 9 [K00419]
* b3gat1a (134029203): galactosylgalactosylxylosylprotein 3-beta-glucuronosyltransferase 1 [K00735; EC 2.4.1.135]
* b3gat1b (134039540): galactosylgalactosylxylosylprotein 3-beta-glucuronosyltransferase 1 [K00735; EC 2.4.1.135]
* st6gal2b (134007124): beta-galactoside alpha-2,6-sialyltransferase (sialyltransferase 2) [K00779; EC 2.4.3.1]
* 134015635: beta-galactoside alpha-2,6-sialyltransferase (sialyltransferase 2) [K00779; EC 2.4.3.1]
* 134023417: H+/K+-exchanging ATPase subunit alpha [K01542; EC 7.2.2.19]
* 134007863: H+/K+-exchanging ATPase subunit beta [K01543; EC 7.2.2.19]
* glceb (134027803): heparosan-N-sulfate-glucuronate 5-epimerase [K01793; EC 5.1.3.17]
* atp5pb (134019236): F-type H+-transporting ATPase subunit b [K02127]
* atp5mc3b (134007577): F-type H+-transporting ATPase subunit c [K02128]
* atp5mc3a (134017855): F-type H+-transporting ATPase subunit c [K02128]
* atp5mc1 (134036808): F-type H+-transporting ATPase subunit c [K02128]
* atp5mea (134033753): F-type H+-transporting ATPase subunit e [K02129]
* atp5mf (134037402): F-type H+-transporting ATPase subunit f [K02130]
* atp5pf (134007493): F-type H+-transporting ATPase subunit 6 [K02131]
* 134012066: F-type H+-transporting ATPase subunit alpha [K02132]
* atp5f1a (134033339): F-type H+-transporting ATPase subunit alpha [K02132]
* atp5f1b (134007748): F-type H+-transporting ATPase subunit beta [K02133; EC 7.1.2.2]
* atp5f1d (134015689): F-type H+-transporting ATPase subunit delta [K02134]
* atp5f1e (134018384): F-type H+-transporting ATPase subunit epsilon [K02135]
* atp5f1c (134037667): F-type H+-transporting ATPase subunit gamma [K02136]
* atp5po (134032175): F-type H+-transporting ATPase subunit O [K02137]
* atp5pd (134008922): F-type H+-transporting ATPase subunit d [K02138]
* atp5mg (134039748): F-type H+-transporting ATPase subunit g [K02140]
* atp6v1h (134037138): V-type H+-transporting ATPase subunit H [K02144]
* 134013898: V-type H+-transporting ATPase subunit A [K02145; EC 7.1.2.2]
* atp6v1ab (134034619): V-type H+-transporting ATPase subunit A [K02145; EC 7.1.2.2]
* atp6v0d1 (134027817): V-type H+-transporting ATPase subunit d [K02146]
* 134036965: V-type H+-transporting ATPase subunit d [K02146]
* atp6v1b2a (134022217): V-type H+-transporting ATPase subunit B [K02147]
* atp6v1b2b (134038914): V-type H+-transporting ATPase subunit B [K02147]
* 134006864: V-type H+-transporting ATPase subunit C [K02148]
* atp6v1c1a (134023215): V-type H+-transporting ATPase subunit C [K02148]
* atp6v1c2 (134026568): V-type H+-transporting ATPase subunit C [K02148]
* atp6v1d (134025406): V-type H+-transporting ATPase subunit D [K02149]
* atp6v1e1a (134020815): V-type H+-transporting ATPase subunit E [K02150]
* atp6v1e1b (134037835): V-type H+-transporting ATPase subunit E [K02150]
* atp6v1f (134037575): V-type H+-transporting ATPase subunit F [K02151]
* atp6v1g1 (134034127): V-type H+-transporting ATPase subunit G [K02152]
* atp6v0e2 (134016408): V-type H+-transporting ATPase subunit e [K02153]
* atp6v0e1 (134033021): V-type H+-transporting ATPase subunit e [K02153]
* atp6v0a1a (134007467): V-type H+-transporting ATPase subunit a [K02154]
* atp6v0a2b (134012132): V-type H+-transporting ATPase subunit a [K02154]
* atp6v0a1b (134030768): V-type H+-transporting ATPase subunit a [K02154]
* tcirg1b (134032374): V-type H+-transporting ATPase subunit a [K02154]
* tcirg1a (134033927): V-type H+-transporting ATPase subunit a [K02154]
* 134035328: V-type H+-transporting ATPase subunit a [K02154]
* atp6v0a2a (134038791): V-type H+-transporting ATPase subunit a [K02154]
* atp6v0cb (134030906): V-type H+-transporting ATPase 16kDa proteolipid subunit [K02155]
* atp6v0ca (134039059): V-type H+-transporting ATPase 16kDa proteolipid subunit [K02155]
* cox11 (134030948): cytochrome c oxidase assembly protein subunit 11 [K02258]
* 134017722: cytochrome c oxidase assembly protein subunit 17 [K02260]
* 134023647: cytochrome c oxidase subunit 6B1 [K02267]
* 134027210: cytochrome c oxidase subunit 6c [K02268]
* 134013821: cytochrome c oxidase subunit 7b [K02271]
* 134015351: cytochrome c oxidase subunit 7c [K02272]
* 134013830: cytochrome c oxidase subunit 8 [K02273]
* 134021731: cytochrome c oxidase subunit 8 [K02273]
* si:dkey-85n7.8 (134026738): cytochrome c oxidase subunit 8 [K02273]
* fuom (134022316): L-fucose mutarotase [K02431; EC 5.1.3.29]
* ndst1b (134013809): heparan sulfate N-deacetylase/N-sulfotransferase NDST1 [K02576; EC 3.5.1.-, 2.8.2.8]
* ndst1a (134032313): heparan sulfate N-deacetylase/N-sulfotransferase NDST1 [K02576; EC 3.5.1.-, 2.8.2.8]
* ndst2a (134022195): heparan sulfate N-deacetylase/N-sulfotransferase NDST2 [K02577; EC 3.5.1.-, 2.8.2.8]
* ndst3 (134033905): heparan sulfate N-deacetylase/N-sulfotransferase NDST4 [K02579; EC 3.5.1.-, 2.8.2.8]
* slc33a1 (134029096): MFS transporter, PAT family, solute carrier family 33 (acetyl-CoA transportor), member 1 [K03372; EC 2.3.1.-]
* atp6v0b (134036959): V-type H+-transporting ATPase 21kDa proteolipid subunit [K03661]
* atp6ap1b (134018677): V-type H+-transporting ATPase S1 subunit [K03662]
* atp6ap1a (134019505): V-type H+-transporting ATPase S1 subunit [K03662]
* ndufs5 (134040851): NADH dehydrogenase (ubiquinone) Fe-S protein 5 [K03938]
* ndufs6 (134006811): NADH dehydrogenase (ubiquinone) Fe-S protein 6 [K03939]
* ndufa1 (134032711): NADH dehydrogenase (ubiquinone) 1 alpha subcomplex subunit 1 [K03945]
* ndufa2 (134013476): NADH dehydrogenase (ubiquinone) 1 alpha subcomplex subunit 2 [K03946]
* ndufa3 (134023648): NADH dehydrogenase (ubiquinone) 1 alpha subcomplex subunit 3 [K03947]
* ndufa4l2a (134018363): NADH dehydrogenase (ubiquinone) 1 alpha subcomplex subunit 4 [K03948]
* 134034656: NADH dehydrogenase (ubiquinone) 1 alpha subcomplex subunit 4 [K03948]
* coxfa4a (134040962): NADH dehydrogenase (ubiquinone) 1 alpha subcomplex subunit 4 [K03948]
* ndufa5 (134037544): NADH dehydrogenase (ubiquinone) 1 alpha subcomplex subunit 5 [K03949]
* ndufa6 (134014534): NADH dehydrogenase (ubiquinone) 1 alpha subcomplex subunit 6 [K03950]
* ndufa7 (134010866): NADH dehydrogenase (ubiquinone) 1 alpha subcomplex subunit 7 [K03951]
* ndufa8 (134034150): NADH dehydrogenase (ubiquinone) 1 alpha subcomplex subunit 8 [K03952]
* ndufa9a (134021670): NADH dehydrogenase (ubiquinone) 1 alpha subcomplex subunit 9 [K03953]
* ndufa10 (134017542): NADH dehydrogenase (ubiquinone) 1 alpha subcomplex subunit 10 [K03954]
* ndufab1b (134008712): NADH dehydrogenase (ubiquinone) 1 alpha/beta subcomplex 1, acyl-carrier protein [K03955]
* 134009092: NADH dehydrogenase (ubiquinone) 1 alpha/beta subcomplex 1, acyl-carrier protein [K03955]
* ndufab1a (134009093): NADH dehydrogenase (ubiquinone) 1 alpha/beta subcomplex 1, acyl-carrier protein [K03955]
* ndufa11 (134010950): NADH dehydrogenase (ubiquinone) 1 alpha subcomplex subunit 11 [K03956]
* 134025425: NADH dehydrogenase (ubiquinone) 1 beta subcomplex subunit 1 [K03957]
* ndufb2 (134038099): NADH dehydrogenase (ubiquinone) 1 beta subcomplex subunit 2 [K03958]
* ndufb3 (134036180): NADH dehydrogenase (ubiquinone) 1 beta subcomplex subunit 3 [K03959]
* ndufb4 (134035017): NADH dehydrogenase (ubiquinone) 1 beta subcomplex subunit 4 [K03960]
* ndufb5 (134011059): NADH dehydrogenase (ubiquinone) 1 beta subcomplex subunit 5 [K03961]
* ndufb6 (134034392): NADH dehydrogenase (ubiquinone) 1 beta subcomplex subunit 6 [K03962]
* ndufb7 (134016264): NADH dehydrogenase (ubiquinone) 1 beta subcomplex subunit 7 [K03963]
* ndufb8 (134031087): NADH dehydrogenase (ubiquinone) 1 beta subcomplex subunit 8 [K03964]
* ndufb9 (134006704): NADH dehydrogenase (ubiquinone) 1 beta subcomplex subunit 9 [K03965]
* ndufb10 (134012595): NADH dehydrogenase (ubiquinone) 1 beta subcomplex subunit 10 [K03966]
* ndufc1 (134032293): NADH dehydrogenase (ubiquinone) 1 subunit C1 [K03967]
* ndufc2 (134028651): NADH dehydrogenase (ubiquinone) 1 subunit C2 [K03968]
* gpaa1 (134037156): GPI-anchor transamidase subunit GAA1 [K05289]
* pigk (134036199): GPI-anchor transamidase subunit K [K05290]
* pigs (134039274): GPI-anchor transamidase subunit S [K05291]
* pigt (134019376): GPI-anchor transamidase subunit T [K05292]
* pigu (134028873): GPI-anchor transamidase subunit U [K05293]
* 134007618: cytochrome c [K08738]
* 134041092: cytochrome c iso-1/iso-2-like [K08738]
* b4galnt3b (134021156): beta-1,4-N-acetylgalactosaminyltransferase 3 [K09656; EC 2.4.1.244]
* b4galnt4a (134021292): beta-1,4-N-acetylgalactosaminyltransferase 4 [K09657; EC 2.4.1.244]
* si:ch211-269c21.2 (134021648): carbohydrate 4-sulfotransferase 8 [K09672; EC 2.8.2.-]
* 134028223: carbohydrate 4-sulfotransferase 8 [K09672; EC 2.8.2.-]
* chst10 (134007657): carbohydrate 3-sulfotransferase 10 [K09674; EC 2.8.2.-]
* b3gat2 (134022638): galactosylgalactosylxylosylprotein 3-beta-glucuronosyltransferase 2 [K10157; EC 2.4.1.135]
* ndufb11 (134019111): NADH dehydrogenase (ubiquinone) 1 beta subcomplex subunit 11 [K11351]
* ndufa12 (134037639): NADH dehydrogenase (ubiquinone) 1 alpha subcomplex subunit 12 [K11352]
* ndufa13 (134037047): NADH dehydrogenase (ubiquinone) 1 alpha subcomplex subunit 13 [K11353]
* pfkfb1 (134018673): 6-phosphofructo-2-kinase / fructose-2,6-biphosphatase 1 [K19028; EC 2.7.1.105, 3.1.3.46]
* si:dkey-96f10.1 (134019504): 6-phosphofructo-2-kinase / fructose-2,6-biphosphatase 1 [K19028; EC 2.7.1.105, 3.1.3.46]
* pfkfb2b (134018309): 6-phosphofructo-2-kinase / fructose-2,6-biphosphatase 2 [K19029; EC 2.7.1.105, 3.1.3.46]
* 134018936: 6-phosphofructo-2-kinase / fructose-2,6-biphosphatase 2 [K19029; EC 2.7.1.105, 3.1.3.46]
* pfkfb4a (134021319): 6-phosphofructo-2-kinase / fructose-2,6-biphosphatase 4 [K19030; EC 2.7.1.105, 3.1.3.46]
* pfkfb4b (134023188): 6-phosphofructo-2-kinase / fructose-2,6-biphosphatase 4 [K19030; EC 2.7.1.105, 3.1.3.46]

Modules complete in this genome:
* Steroid hormone biosynthesis, cholesterol => pregnenolone => progesterone (M00107)
* C21-Steroid hormone biosynthesis, progesterone => cortisol/cortisone (M00109)
* Serine biosynthesis, glycerate-3P => serine (M00020)
* Thyroid hormone biosynthesis, tyrosine => triiodothyronine/thyroxine (M00043)
* C10-C20 isoprenoid biosynthesis, non-plant eukaryotes (M00367)
* Urea cycle (M00029)
* Ubiquinone biosynthesis, eukaryotes, 4-hydroxybenzoate + polyprenyl-PP => ubiquinone (M00128)
* Pyrimidine degradation, uracil => beta-alanine, thymine => 3-aminoisobutanoate (M00046)
* De novo purine biosynthesis, PRPP + glutamine => IMP (M00048)
* Adenine ribonucleotide biosynthesis, IMP => ADP,ATP (M00049)
* Pyrimidine ribonucleotide biosynthesis, UMP => UDP/UTP,CDP/CTP (M00052)
* Inositol phosphate metabolism, PI=> PIP2 => Ins(1,4,5)P3 => Ins(1,3,4,5)P4 (M00130)
* Inositol phosphate metabolism, Ins(1,3,4)P3 => phytate (M00132)
* Polyamine biosynthesis, arginine => ornithine => putrescine (M00134)
* Lysine degradation, lysine => saccharopine => acetoacetyl-CoA (M00032)
* Deoxyribonucleotide biosynthesis, ADP/GDP/CDP/UDP => dATP/dGTP/dCTP/dUTP (M00053)
* Methionine salvage pathway (M00034)
* Leucine degradation, leucine => acetoacetate + acetyl-CoA (M00036)
* beta-Oxidation, acyl-CoA synthesis (M00086)
* GABA biosynthesis, eukaryotes, putrescine => GABA (M00135)
* Lactosylceramide biosynthesis (M00066)
* C1-unit interconversion, eukaryotes (M00141)
* N-glycan precursor biosynthesis (M00055)
* O-glycan biosynthesis, mucin type core (M00056)
* Glycosaminoglycan biosynthesis, linkage tetrasaccharide (M00057)
* Glycosaminoglycan biosynthesis, chondroitin sulfate backbone (M00058)
* Glycosaminoglycan biosynthesis, heparan sulfate backbone (M00059)
* Cysteine biosynthesis, homocysteine + serine => cysteine (M00338)
* Melatonin biosynthesis, animals, tryptophan => serotonin => melatonin (M00037)
* Tryptophan metabolism, tryptophan => kynurenine => 2-aminomuconate (M00038)
* Catecholamine biosynthesis, tyrosine => dopamine => noradrenaline => adrenaline (M00042)
* Histidine degradation, histidine => N-formiminoglutamate => glutamate (M00045)
* Creatine pathway (M00047)
* NADH dehydrogenase (ubiquinone) 1 alpha subcomplex (M00146)
* NADH dehydrogenase (ubiquinone) 1 beta subcomplex (M00147)
* Succinate dehydrogenase (ubiquinone) (M00148)
* Citrate cycle, first carbon oxidation, oxaloacetate => 2-oxoglutarate (M00010)
* Citrate cycle, second carbon oxidation, 2-oxoglutarate => oxaloacetate (M00011)
* Glycolysis, core module involving three-carbon compounds (M00002)
* Gluconeogenesis, oxaloacetate => fructose-6P (M00003)
* Pentose phosphate pathway (Pentose phosphate cycle) (M00004)
* PRPP biosynthesis, ribose-5P => PRPP (M00005)
* Pentose phosphate pathway, oxidative phase, glucose-6P => ribulose-5P (M00006)
* Glycolysis (Embden-Meyerhof pathway), glucose => pyruvate (M00001)
* Glutathione biosynthesis, glutamate => glutathione (M00118)
* Fatty acid elongation in endoplasmic reticulum (M00415)
* Pentose phosphate pathway, non-oxidative phase, fructose-6P => ribose-5P (M00007)
* Cholecalciferol biosynthesis (M00103)
* Glucuronate pathway (uronate pathway) (M00014)
* Proline biosynthesis, glutamate => proline (M00015)
* Coenzyme A biosynthesis, pantothenate => CoA (M00120)
* C5 isoprenoid biosynthesis, mevalonate pathway (M00095)
* Acylglycerol degradation (M00098)
* Sphingosine biosynthesis (M00099)
* Sphingosine degradation (M00100)
* Cholesterol biosynthesis, FPP => cholesterol (M00101)
* Propanoyl-CoA metabolism, propanoyl-CoA => succinyl-CoA (M00741)
* Purine degradation, xanthine => urea (M00546)
* UDP-Glc biosynthesis, Glc => UDP-Glc (M00549)
* Betaine biosynthesis, choline => betaine (M00555)
* Glycine cleavage system (M00621)
* Galactose degradation, Leloir pathway, galactose => alpha-D-glucose-1P (M00632)
* UDP-Gal biosynthesis, Gal => UDP-Gal (M00554)
* Sulfoglycolipids biosynthesis, ceramide/1-alkyl-2-acylglycerol => sulfatide/seminolipid (M00067)
* Glycosphingolipid biosynthesis, ganglio series, LacCer => GT3 (M00069)
* Glycosphingolipid biosynthesis, lacto-series, LacCer => Lc4Cer (M00070)
* Glycosphingolipid biosynthesis, neolacto-series, LacCer => nLc4Cer (M00071)
* N-glycosylation by oligosaccharyltransferase (M00072)
* N-glycan precursor trimming (M00073)
* N-glycan biosynthesis, complex type (M00075)
* Dermatan sulfate degradation (M00076)
* Chondroitin sulfate degradation (M00077)
* V-type ATPase, eukaryotes (M00160)
* Heparan sulfate degradation (M00078)
* Keratan sulfate degradation (M00079)
* Fatty acid biosynthesis, initiation (M00082)
* Fatty acid biosynthesis, elongation (M00083)
* Pyruvate oxidation, pyruvate => acetyl-CoA (M00307)
* Fatty acid elongation in mitochondria (M00085)
* beta-Oxidation (M00087)
* Triacylglycerol biosynthesis (M00089)
* Phosphatidylcholine (PC) biosynthesis, choline => PC (M00090)
* Phosphatidylcholine (PC) biosynthesis, PE => PC (M00091)
* Phosphatidylethanolamine (PE) biosynthesis, ethanolamine => PE (M00092)
* Ceramide biosynthesis (M00094)
* beta-Oxidation, peroxisome, VLCFA (M00861)
* Fatty acid biosynthesis in mitochondria, animals (M00873)
* Heme biosynthesis, animals and fungi, glycine => heme (M00868)
* Tetrahydrobiopterin biosynthesis, GTP => BH4 (M00842)
* Arginine biosynthesis, ornithine => arginine (M00844)
* Glycogen degradation, glycogen => glucose-6P (M00855)
* Glycogen biosynthesis, glucose-1P => glycogen/starch (M00854)
* Lipoic acid biosynthesis, eukaryotes, octanoyl-ACP => dihydrolipoyl-H (M00882)
* Lipoic acid biosynthesis, animals and bacteria, octanoyl-ACP => dihydrolipoyl-H => dihydrolipoyl-E2 (M00883)
* Molybdenum cofactor biosynthesis, GTP => molybdenum cofactor (M00880)
* UDP-GlcNAc biosynthesis, eukaryotes, Fru-6P => UDP-GlcNAc (M00892)
* O-glycan biosynthesis, mannose type (core M3) (M00872)
* Pyrimidine deoxyribonucleotide biosynthesis, UDP => dTTP (M00938)
* Proline degradation, proline => glutamate (M00970)
* Proline metabolism (M00972)
* Guanine ribonucleotide degradation, GMP => Urate (M00959)
* CMP-Neu5Ac/Neu5Gc biosynthesis, animals, UDP-GlcNAc => CMP-Neu5Ac => CMP-Neu5Gc (M00955)
* Betaine metabolism, animals, betaine => glycine (M00974)
* Adenine ribonucleotide degradation, AMP => Urate (M00958)
* NAD biosynthesis, tryptophan => quinolinate => NAD (M00912)
* GPI-anchor remodeling (M00983)
* UDP-GlcNAc biosynthesis, GlcNAc => UDP-GlcNAc (M01003)
* GDP-Man biosynthesis, Man => GDP-Man (M01015)
* GDP-Man biosynthesis, Fru-6P => GDP-Man (M01000)
* C19-Steroid hormone biosynthesis, pregnenolone => testosterone => dihydrotestosterone (M00976)
